Biosynthesis of ansamycins in Burkholderia cepacia (strain J2315 / LMG 16656)
Subsystem of Path2Models BMID000000141094, a genome-scale metabolic model of Burkholderia cepacia (strain J2315 / LMG 16656). It holds 1 reaction and 1 gene.
The model assigns no subsystems; reactions are grouped by the KEGG pathway of their KEGG reaction, so a group may be only a fragment of its pathway. Arrows are two-way because the pipeline did not curate directions.

- sedoheptulose 7-phosphate(2-) + 1-deoxy-1-imino-D-erythrose 4-phosphate <=> 3-amino-3-deoxy-D-fructose 6-phosphate + D-ribose 5-phosphate in the intracellular. sedoheptulose-7-phosphate:D-glyceraldehyde-3-phosphate glycolaldehydetransferase (EC 2.2.1.-, 2.2.1.1), encoded by BCAL3389.